Nucleotides in an organism or community that the file does not name
Subsystem of SRR9221948.asm1 (Gibbons-Lab/2021_microbiome_course_data), a genome-scale metabolic model of an organism or community that the file does not name. It holds 7 reactions and 7 genes.
The model file names no subsystems; reactions are grouped by the subsystem or pathway that their identifiers have in BiGG, VMH, KEGG or MetaCyc, so a group may be only a fragment of its pathway.

1. Adenylate kinase (d form)
   DAMP + DATP <-> 2 DADP  (cytosol)
   Genes: k141_52_82

2. 3'-Phospho-5'-adenylyl sulfate 3'-phosphohydrolase, EC 3.1.3.7
   H2O + 3'-Phosphoadenylyl sulfate -> Adenosine 5'-phosphosulfate + Phosphate  (cytosol)
   Genes: k141_141_22

3. Adenylate kinase
   CMP + CTP <-> 2 CDP  (cytosol)
   Genes: k141_52_82

4. Adenylate kinase
   CTP + DCMP <-> CDP + DCDP  (cytosol)
   Genes: k141_52_82

5. Nucleoside-diphosphatase (dUDP), EC 3.6.1.23
   DUDP + H2O -> DUMP + H+ + Phosphate  (cytosol)
   Genes: k141_19_56

6. Nucleoside-diphosphate kinase (ATP dIDP), EC 2.7.4.6
   ATP + DIDP; 2'-deoxyinosine-5'-diphosphate(3-) <-> ADP + DITP(4-)  (cytosol)
   Genes: k141_103_33 or k141_52_82

7. Sulfate adenylyltransferase, EC 2.7.7.4
   ATP + H+ + Sulfate -> Adenosine 5'-phosphosulfate + Diphosphate  (cytosol)
   Genes: k141_141_24 or (k141_141_25 and k141_141_26)